Arginine and proline metabolism in an organism or community that the file does not name
Subsystem of Model Exported from COBRA Toolbox (emilpaulitz/PCM), a genome-scale metabolic model of an organism or community that the file does not name. It holds 22 reactions and 33 genes.

1. L-proline:NADP+ 5-oxidoreductase (R01251), EC 1.5.1.2
   NADP+ + L-Proline <=> NADPH + 2 H+, proton + (S)-1-pyrroline-5-carboxylate  (chloroplast)

2. ATP:L-glutamate 5-phosphotransferase (R00239), EC 2.7.2.11
   Adenosine 5-triphosphate + Glutamate + 2 H+, proton => Adenosine 5-diphosphate + L-gamma-glutamyl  (chloroplast)
   Genes: lcl_OU466860.2_prot_CAH2058693.1_719 or lcl_OU466861.1_prot_CAH2064040.1_599

3. L-glutamate-5-semialdehyde:NADP+ 5-oxidoreductase (phosphorylating) (R03313), EC 1.2.1.41
   NADPH + L-gamma-glutamyl => NADP+ + Orthophosphate + H+, proton + L-glutamic  (chloroplast)
   Genes: lcl_OU466860.2_prot_CAH2058693.1_719 or lcl_OU466861.1_prot_CAH2064040.1_599

4. 2-(Nomega-L-arginino)succinate arginine-lyase (fumarate-forming) (R01086), EC 4.3.2.1
   N-(L-Arginino)succinate <=> L-Arginine + 2 H+, proton + Fumarate  (chloroplast)
   Genes: lcl_OU466862.2_prot_CAH2073151.1_3160

5. L-arginine amidinohydrolase (R00551), EC 3.5.3.1
   H2O, water + L-Arginine <=> L-Ornithine + Urea  (chloroplast)
   Genes: At4g08870
   Note: Imported from aragem model, gpr from Uniprot

6. Carbamoyl-phosphate:L-ornithine carbamoyltransferase (R01398), EC 2.1.3.3
   L-Ornithine + Carbamoyl phosphate <=> Orthophosphate + L-Citrulline  (chloroplast)
   Genes: TAV2_LOCUS17317 or lcl_OU466861.1_prot_CAH2067389.1_2680

7. L-Citrulline:L-aspartate ligase (AMP-forming) (R01954), EC 6.3.4.5
   Adenosine 5-triphosphate + Aspartate + L-Citrulline => Diphosphate, Pyrophosphate + Adenosine 5-monophosphate + N-(L-Arginino)succinate  (chloroplast)

8. L-ornithine:2-oxo-acid aminotransferase (R00667), EC 2.6.1.13
   alpha-Ketoglutarate, 2-Oxoglutarate + L-Ornithine + H+, proton <=> Glutamate + L-glutamic  (chloroplast)
   Genes: GRMZM2G119583_T02.CDS or GRMZM2G119583_T01.CDS or GRMZM2G005973_T01.CDS
   Note: Evidence and GPR from Uniprot or BRENDA

9. L-alanine:2-oxoglutarate aminotransferase (R00258), EC 2.6.1.2
   alpha-Ketoglutarate, 2-Oxoglutarate + L-Alanine <=> Pyruvate + Glutamate  (chloroplast)
   Genes: lcl_OU466857.2_prot_CAH2033708.1_320 or lcl_OU466857.2_prot_CAH2037195.1_2560 or lcl_OU466861.1_prot_CAH2066594.1_2286 or lcl_OU466861.1_prot_CAH2066915.1_2445

10. N2-Acetyl-L-ornithine:L-glutamate N-acetyltransferase (R02282), EC 2.3.1.35
   Glutamate + H+, proton + N-Acetylornithine => L-Ornithine + N-Acetyl-L-glutamate  (chloroplast)
   Genes: lcl_OU466860.2_prot_CAH2058903.1_929

11. acetyl-CoA:L-glutamate N-acetyltransferase (R00259), EC 2.3.1.1
   [FA0705] CoA 2:0 [Acetyl coenzyme A] + Glutamate + H+, proton <=> CoA + N-Acetyl-L-glutamate  (chloroplast)
   Genes: At2g37500 or At4g37670 or At2g22910

12. N2-Acetyl-L-ornithine:2-oxoglutarate aminotransferase (R02283), EC 2.6.1.11
   alpha-Ketoglutarate, 2-Oxoglutarate + H+, proton + N-Acetylornithine <=> Glutamate + N-Acetyl-L-glutamate 5-semialdehyde  (chloroplast)
   Genes: TAV2_LOCUS18305 or lcl_OU466861.1_prot_CAH2067965.1_3079

13. L-glutamate:NADP+ oxidoreductase (deaminating) (R00248), EC 1.4.1.13, 1.4.1.3, 1.4.1.4
   H2O, water + NADP+ + Glutamate <=> NADPH + Ammonia + alpha-Ketoglutarate, 2-Oxoglutarate + H+, proton  (chloroplast)
   Genes: P28998
   Note: Imported from aragem model, gpr from Uniprot

14. L-glutamate:NAD+ oxidoreductase (deaminating) (R00243), EC 1.4.1.14, 1.4.1.2, 1.4.1.3
   H2O, water + NAD+ + Glutamate <=> NADH + Ammonia + alpha-Ketoglutarate, 2-Oxoglutarate + H+, proton  (chloroplast)
   Genes: At5g53460
   Note: Imported from aragem model, gpr from Uniprot

15. (spontaneous) (R03314)
   L-glutamic <=> H2O, water + H+, proton + (S)-1-pyrroline-5-carboxylate  (chloroplast)

16. L-glutamine amidohydrolase (R00256), EC 1.4.7.1, 2.6.1.85, 6.3.4.2, 6.3.5.5
   H2O, water + Glutamine => Ammonia + Glutamate  (chloroplast)
   Genes: lcl_OU466860.2_prot_CAH2058563.1_589 or lcl_OU466860.2_prot_CAH2060218.1_1776 or lcl_OU466862.2_prot_CAH2074213.1_3686

17. CBP synthase (CBPS_h), EC 6.3.5.5
   H2O, water + 2 Adenosine 5-triphosphate + Glutamine + Bicarbonate => 2 Adenosine 5-diphosphate + Orthophosphate + Glutamate + 2 H+, proton + Carbamoyl phosphate  (chloroplast)
   Genes: lcl_OU466857.2_prot_CAH2034399.1_853 and lcl_OU466861.1_prot_CAH2066394.1_2186

18. N-acetyl-L-glutamate-5-semialdehyde:NADP+ 5-oxidoreductase (phosphrylating) (R03443), EC 1.2.1.38
   NADP+ + Orthophosphate + H+, proton + N-Acetyl-L-glutamate 5-semialdehyde <=> NADPH + N-Acetyl-L-glutamate 5-phosphate  (chloroplast)
   Genes: TAV2_LOCUS7948 or lcl_OU466858.1_prot_CAH2048125.1_3066

19. carbon-dioxide:ammonia ligase (ADP-forming,carbamate-phosphorylating) (R00149), EC 6.3.4.16
   H2O, water + 2 Adenosine 5-triphosphate + CO2, carbon dioxide + Ammonia => 2 Adenosine 5-diphosphate + Orthophosphate + 3 H+, proton + Carbamoyl phosphate  (chloroplast)
   Genes: At1g29900
   Note: Imported from aragem model, gpr from Uniprot

20. agmatine amidinohydrolase (R01157), EC 3.5.3.11
   H2O, water + Agmatine => Urea + Putrescine  (chloroplast)
   Genes: At4g08870
   Note: Imported from aragem model, gpr from Uniprot

21. N2-acetyl-L-ornithine amidohydrolase (R00669), EC 3.5.1.14, 3.5.1.16
   H2O, water + N-Acetylornithine => Acetate + L-Ornithine + H+, proton  (chloroplast)
   Genes: Potri.001G143200 or Potri.003G091100
   Note: Evidence and GPR from Uniprot or BRENDA

22. L-arginine carboxy-lyase (agmatine-forming) (R00566), EC 4.1.1.19
   L-Arginine => CO2, carbon dioxide + Agmatine  (chloroplast)
   Genes: At4g34710 or At2g16500
   Note: Imported from aragem model, gpr from Uniprot